Pyruvate metabolism in an organism or community that the file does not name
Subsystem of gapfilled_cpd00010_c0 (C-CoMP-STC/GEM-mit1002), a genome-scale metabolic model of an organism or community that the file does not name. It holds 13 reactions and 16 genes.
The model file names no subsystems; reactions are grouped by the subsystem or pathway that their identifiers have in BiGG, VMH, KEGG or MetaCyc, so a group may be only a fragment of its pathway.

1. phosphate:oxaloacetate carboxy-lyase (adding phosphate;phosphoenolpyruvate-forming) (rxn00251_c0), EC 4.1.1.31
   Phosphate + Oxaloacetate + H+ <-> H2O + CO2 + Phosphoenolpyruvate  (cytosol)
   Genes: 3379

2. (S)-lactaldehyde:NAD+ oxidoreductase (rxn01053_c0), EC 1.2.1.-, 1.2.1.21, 1.2.1.22
   H2O + NAD + L-Lactaldehyde <-> NADH + 2 H+ + L-Lactate  (cytosol)
   Genes: 3191

3. (S)-Lactate:ferricytochrome-c 2-oxidoreductase (rxn00145_c0), EC 1.1.2.3
   2 Cytochrome c3+ + L-Lactate <-> Pyruvate + 2 H+ + 2 Cytochrome c2+  (cytosol)
   Genes: 3189 or 3602 or 3221

4. ATP:pyruvate,water phosphotransferase (rxn00147_c0), EC 2.7.9.2
   H2O + ATP + Pyruvate -> Phosphate + AMP + Phosphoenolpyruvate + 3 H+  (cytosol)
   Genes: 1741

5. (R)-Lactate:NAD+ oxidoreductase (rxn00500_c0), EC 1.1.1.28
   NAD + D-Lactate <-> NADH + Pyruvate + H+  (cytosol)
   Genes: 3222 or 1895 or 2582

6. Acetyl-CoA:formate C-acetyltransferase (rxn00157_c0), EC 2.3.1.54
   Acetyl-CoA + Formate <-> CoA + Pyruvate  (cytosol)

7. lactate racemase (rxn01057_c0), EC 5.1.2.1
   L-Lactate <-> D-Lactate  (cytosol)

8. Acetyl phosphate phosphohydrolase (rxn00227_c0), EC 3.6.1.7
   H2O + Acetylphosphate -> Phosphate + Acetate + H+  (cytosol)
   Genes: 272

9. (R)-S-Lactoylglutathione hydrolase (rxn01274_c0), EC 3.1.2.6
   H2O + (R)-S-Lactoylglutathione -> GSH + H+ + D-Lactate  (cytosol)
   Genes: 2409

10. (R)-S-Lactoylglutathione methylglyoxal-lyase (isomerizing) (rxn01834_c0), EC 4.4.1.5
   (R)-S-Lactoylglutathione <-> GSH + 2-Oxopropanal  (cytosol)
   Genes: 1210 or 2828

11. acetyl-CoA:glyoxylate C-acetyltransferase (thioester-hydrolysing, carboxymethyl-forming) (rxn00330_c0), EC 2.3.3.9, 4.1.3.2
   H2O + Acetyl-CoA + Glyoxalate -> CoA + H+ + L-Malate  (cytosol)
   Genes: 2735

12. (S)-malate:NAD+ oxidoreductase (decarboxylating) (rxn00159_c0), EC 1.1.1.38, 1.1.1.39
   NAD + L-Malate -> NADH + CO2 + Pyruvate  (cytosol)
   Genes: 439

13. (S)-Malate:NADP+ oxidoreductase(oxaloacetate-decarboxylating) (rxn00161_c0), EC 1.1.1.40
   NADP + L-Malate -> NADPH + CO2 + Pyruvate  (cytosol)
   Genes: 3548